v4.1.2 (Halion1/dFBA-Y.lipo): Alanine, aspartate and glutamate metabolism
Organism: Yarrowia lipolytica
30 reactions and 21 genes.

- 1-pyrroline-5-carboxylate + 2 H2O + NAD ⇌ H+ + L-glutamate + NADH in the mitochondrion. 1-pyrroline-5-carboxylate dehydrogenase (EC 1.2.1.88), encoded by YALI0B09647g. PMID 387737. Reaction included due to orthology and bidirectional BLAST with S. cerevisiae gene, added by getModelFromHomology
- L-glutamate + oxaloacetate → 2-oxoglutarate + L-aspartate in the mitochondrion. aspartate transaminase (EC 2.6.1.1), encoded by YALI0B02178g or YALI0F29337g. PMID 1482685. KEGG R00355. Reaction included due to orthology with S. cerevisiae gene
- 2-oxoglutarate + L-alanine ⇌ L-glutamate + pyruvate in the mitochondrion. L-alanine transaminase (EC 2.6.1.2), encoded by YALI0D06325g. KEGG R00258. Reaction included due to orthology and bidirectional BLAST with S. cerevisiae gene, added by getModelFromHomology
- 2-oxoglutarate + erythro-4-hydroxy-L-glutamic acid → L-glutamate + 4-hydroxy-2-oxoglutarate in the mitochondrion. L-erythro-4-hydroxyglutamate:2-oxoglutarate aminotransferase (EC 2.6.1.1), encoded by YALI0B02178g or YALI0F29337g. Reaction included due to orthology with S. cerevisiae gene
- 5'-phosphoribosyl-4-(N-succinocarboxamide)-5-aminoimidazole → AICAR + fumarate in the cytoplasm. adenylosuccinate lyase (AICAR) (EC 4.3.2.2), encoded by YALI0B17402g. KEGG R04559. Reaction included due to orthology and bidirectional BLAST with S. cerevisiae gene, added by getModelFromHomology
- adenylo-succinate ⇌ AMP + fumarate in the cytoplasm. adenylosuccinate lyase (EC 4.3.2.2), encoded by YALI0B17402g. KEGG R01083. Reaction included due to orthology and bidirectional BLAST with S. cerevisiae gene, added by getModelFromHomology
- (N(omega)-L-arginino)succinic acid ⇌ fumarate + L-arginine in the cytoplasm. argininosuccinate lyase (EC 4.3.2.1), encoded by YALI0D26367g. KEGG R01086. Reaction included due to orthology and bidirectional BLAST with S. cerevisiae gene, added by getModelFromHomology
- glyoxylate + L-alanine → L-glycine + pyruvate in the cytoplasm. alanine glyoxylate aminotransferase (EC 2.6.1.44), encoded by YALI0E16643g. KEGG R00369. Reaction included due to bidirectional BLAST with S. cerevisiae gene, added by getModelFromHomology
- 1-pyrroline-3-hydroxy-5-carboxylic acid + 2 H2O + NAD ⇌ erythro-4-hydroxy-L-glutamic acid + H+ + NADH in the mitochondrion. L-1-pyrroline-3-hydroxy-5-carboxylate dehydrogenase (EC 1.2.1.88), encoded by YALI0B09647g. KEGG R04444. Reaction included due to orthology and bidirectional BLAST with S. cerevisiae gene, added by getModelFromHomology
- H2O + L-4-hydroxyglutamic semialdehyde + NAD ⇌ erythro-4-hydroxy-L-glutamic acid + 2 H+ + NADH in the mitochondrion. L-4-hydroxyglutamate semialdehyde dehydrogenase (EC 1.2.1.88), encoded by YALI0B09647g. KEGG R05051. Reaction included due to orthology and bidirectional BLAST with S. cerevisiae gene, added by getModelFromHomology
- 2-oxoglutarate + gamma-aminobutyrate → L-glutamate + succinic semialdehyde in the cytoplasm. 4-aminobutyrate transaminase (EC 2.6.1.19), encoded by YALI0E18238g. PMID 10590462. KEGG R01648. Reaction included due to bidirectional BLAST with S. cerevisiae gene, added by getModelFromHomology
- 2-oxoglutarate + L-aspartate ⇌ L-glutamate + oxaloacetate in the cytoplasm. aspartate transaminase (EC 2.6.1.1), encoded by YALI0B02178g or YALI0F29337g. PMID 1859361. KEGG R00355. Reaction included due to bidirectional BLAST with S. cerevisiae gene, added by getModelFromHomology
- H+ + L-glutamate → CO2 + gamma-aminobutyrate in the cytoplasm. glutamate decarboxylase (EC 4.1.1.15), encoded by YALI0F08415g. PMID 11031268. KEGG R00261. Reaction included due to orthology and bidirectional BLAST with S. cerevisiae gene, added by getModelFromHomology
- H2O + L-glutamate + NAD → 2-oxoglutarate + ammonium + H+ + NADH in the cytoplasm. glutamate dehydrogenase (NAD) (EC 1.4.1.2), encoded by YALI0E09603g. PMID 14554197. Reaction included due to orthology and bidirectional BLAST with S. cerevisiae gene, added by getModelFromHomology
- 2-oxoglutarate + ammonium + H+ + NADPH → H2O + L-glutamate + NADP(+) in the cytoplasm. glutamate dehydrogenase (NADP) (EC 1.4.1.4), encoded by YALI0F17820g. Reaction included due to orthology and bidirectional BLAST with S. cerevisiae gene, added by getModelFromHomology
- ammonium + ATP + L-glutamate → ADP + H+ + L-glutamine + phosphate in the cytoplasm. glutamine synthetase (EC 6.3.1.2), encoded by YALI0F00506g. PMID 9611819. Reaction included due to bidirectional BLAST with S. cerevisiae gene, added by getModelFromHomology
- ATP + H2O + L-aspartate + L-glutamine → AMP + diphosphate + H+ + L-asparagine + L-glutamate in the cytoplasm. asparagine synthase (glutamine-hydrolysing) (EC 6.3.5.4), encoded by YALI0A13387g. PMID 9881155. KEGG R00578. Reaction included due to orthology and bidirectional BLAST with S. cerevisiae gene, added by getModelFromHomology
- H2O + L-asparagine ⇌ ammonium + L-aspartate in the cytoplasm. L-asparaginase (EC 3.5.1.1), no gene assigned. PMID 8026756. Added via addRxnsGenesMets()
- GTP + IMP + L-aspartate → adenylo-succinate + GDP + 2 H+ + phosphate in the cytoplasm. adenylosuccinate synthase (EC 6.3.4.4), encoded by YALI0E28963g. KEGG R01135. Reaction included due to orthology and bidirectional BLAST with S. cerevisiae gene, added by getModelFromHomology
- ATP + L-aspartate + L-citrulline ⇌ (N(omega)-L-arginino)succinic acid + AMP + diphosphate + H+ in the cytoplasm. argininosuccinate synthase (EC 6.3.4.5), no gene assigned. PMID 35347. KEGG R01954. Identified by MENECO to produce biomass components
- carbamoyl phosphate + L-aspartate → H+ + N-carbamoyl-L-aspartate + phosphate in the cytoplasm. aspartate carbamoyltransferase (EC 2.1.3.2, 6.3.5.5), encoded by YALI0C23969g or YALI0D07370g or YALI0E09493g. KEGG R01397. Reaction included due to bidirectional BLAST with S. cerevisiae gene, added by getModelFromHomology
- 2 ATP + bicarbonate + H2O + L-glutamine → 2 ADP + carbamoyl phosphate + 2 H+ + L-glutamate + phosphate in the cytoplasm. carbamoyl-phosphate synthase (glutamine-hydrolysing) (EC 2.1.3.2, 6.3.5.5), encoded by YALI0E09493g or (YALI0C23969g and YALI0D07370g). KEGG R00575. Reaction included due to orthology and bidirectional BLAST with S. cerevisiae gene, added by getModelFromHomology, manual curated grRules
- 2-oxoglutarate + H+ + L-glutamine + NADH → 2 L-glutamate + NAD in the cytoplasm. glutamate synthase (NADH2) (EC 1.4.1.14), encoded by YALI0B19998g. PMID 9657994. KEGG R00093. Reaction included due to orthology and bidirectional BLAST with S. cerevisiae gene, added by getModelFromHomology
- D-fructose 6-phosphate + L-glutamine → alpha-D-glucosamine 6-phosphate + L-glutamate in the cytoplasm. glutamine-fructose-6-phosphate transaminase (EC 2.6.1.16), encoded by YALI0B21428g. PMID 2656689. KEGG R00768. Reaction included due to orthology and bidirectional BLAST with S. cerevisiae gene, added by getModelFromHomology
- H2O + L-glutamine + PRPP → 5-phosphoribosylamine + diphosphate + L-glutamate in the cytoplasm. phosphoribosylpyrophosphate amidotransferase (EC 2.4.2.14), encoded by YALI0B15304g. KEGG R01072. Reaction included due to orthology and bidirectional BLAST with S. cerevisiae gene, added by getModelFromHomology
- H2O + NADP(+) + succinic semialdehyde → 2 H+ + NADPH + succinate in the cytoplasm. succinate-semialdehyde dehydrogenase (NADP) (EC 1.2.1.16), encoded by YALI0F26191g. PMID 11031268. KEGG R00714. Reaction included due to bidirectional BLAST with S. cerevisiae gene, added by getModelFromHomology
- 2-oxoglutarate + erythro-4-hydroxy-L-glutamic acid → L-glutamate + 4-hydroxy-2-oxoglutarate in the cytoplasm. L-erythro-4-hydroxyglutamate:2-oxoglutarate aminotransferase (EC 2.6.1.1), encoded by YALI0B02178g or YALI0F29337g. Reaction included due to bidirectional BLAST with S. cerevisiae gene, added by getModelFromHomology
- 2-oxoglutarate + L-aspartate ⇌ L-glutamate + oxaloacetate in the peroxisome. aspartate transaminase (EC 2.6.1.1), encoded by YALI0B02178g or YALI0F29337g. PMID 9288922. KEGG R00355. Reaction included due to bidirectional BLAST with S. cerevisiae gene, added by getModelFromHomology
- 3-(4-hydroxyphenyl)pyruvate + L-glutamate → 2-oxoglutarate + L-tyrosine in the peroxisome. tyrosine transaminase (EC 2.6.1.1), encoded by YALI0B02178g or YALI0F29337g. KEGG R00734. Reaction included due to bidirectional BLAST with S. cerevisiae gene, added by getModelFromHomology
- 2-oxoglutarate + erythro-4-hydroxy-L-glutamic acid → 4-hydroxy-2-oxoglutarate + L-glutamate in the peroxisome. L-erythro-4-hydroxyglutamate:2-oxoglutarate aminotransferase (EC 2.6.1.1), encoded by YALI0B02178g or YALI0F29337g. Reaction included due to bidirectional BLAST with S. cerevisiae gene, added by getModelFromHomology

Genes: YALI0B09647g, YALI0E18238g, YALI0B17402g, YALI0E28963g, YALI0E16643g, YALI0D26367g, YALI0A13387g, YALI0C23969g, YALI0D07370g, YALI0E09493g, YALI0B02178g, YALI0F29337g, YALI0F08415g, YALI0E09603g, YALI0F17820g, YALI0B19998g, YALI0F00506g, YALI0B21428g, YALI0D06325g, YALI0B15304g, YALI0F26191g